Path2Models BMID000000141395: Primary bile acid biosynthesis
Organism: Methylobacterium extorquens (strain PA1)
2 reactions and 2 genes.
The model assigns no subsystems; reactions are grouped by the KEGG pathway of their KEGG reaction, so a group may be only a fragment of its pathway. Arrows are two-way because the pipeline did not curate directions.

1. Glycocholate amidohydrolase, EC 3.5.1.24
   glycocholate + H2O ⇌ glycine + cholate  (intracellular)
   Genes: Mext_3821 or MetaCyc_GI32_3874_MONOMER
   KEGG R05835

2. Taurocholate amidohydrolase, EC 3.5.1.24
   H2O + Taurocholate ⇌ taurine + cholate  (intracellular)
   Genes: Mext_3821
   KEGG R02797